Butanoate metabolism in Enterococcus faecalis TX0411
Subsystem of AGORA2 Enterococcus faecalis TX0411, a genome-scale metabolic model of Enterococcus faecalis TX0411, version 2.01. It holds 4 reactions and 5 genes.

reaction | equation | compartment | EC | gene rule | PMID
ACLDC: acetolactate decarboxylase | (S)-2-Acetolactate + H+ => (R)-Acetoin + CO2 | cytosol | 4.1.1.5 | HMPREF9509_RS11085 or WP_002357922.1 | -
ACTNDH: acetoin dehydrogenase complex | (R)-Acetoin + CoA + NAD+ <=> Acetaldehyde + Acetyl-CoA + H+ + NADH | cytosol | 2.3.1.190 | - | -
BUTKr: Butyrate kinase, reversible | ATP + Butyrate <=> ADP + Butanoyl phosphate | cytosol | 2.7.2.7 | HMPREF9509_RS14410 or WP_002364005.1 | -
SSALxr: succinate-semialdehyde dehydrogenase (NAD), reversible | H2O + NAD+ + Succinic semialdehyde <=> 2 H+ + NADH + Succinate | cytosol | 1.2.1.16, 1.2.1.24 | WP_002370405.1 | -